A KEGG organism pathway
Organism: Bordetella genomosp. 13 (Prokaryotes > Bacteria > Betaproteobacteria > Bordetella)
The steps and any description are KEGG's general ones. This genome's genes are matched to them by orthology.
Only part of this genome's gene assignments is listed here.

[Reaction sequence 1 (genes listed for only part of it)]
1) Pyruvate => (R)-2-Methylmalate. Reaction R07399.
2) (R)-2-Methylmalate <=> 2-Methylmaleate. (R)-2-Methylmalate <=> 2-Methylmaleate + H2O (R03896, EC 4.2.1.35). Catalysed by 3-isopropylmalate/(R)-2-methylmalate dehydratase large subunit: CAL15_01565, CAL15_09760, CAL15_20895, CAL15_22760; 3-isopropylmalate/(R)-2-methylmalate dehydratase small subunit: CAL15_09755, CAL15_20890, CAL15_22755.
3) 2-Methylmaleate <=> D-erythro-3-Methylmalate. 2-Methylmaleate + H2O <=> D-erythro-3-Methylmalate (R03898, EC 4.2.1.35). Catalysed by 3-isopropylmalate/(R)-2-methylmalate dehydratase large subunit: CAL15_01565, CAL15_09760, CAL15_20895, CAL15_22760; 3-isopropylmalate/(R)-2-methylmalate dehydratase small subunit: CAL15_09755, CAL15_20890, CAL15_22755.
4) D-erythro-3-Methylmalate <=> 2-Oxobutanoate. 2-Oxobutanoate + CO2 + NADH + H+ <=> D-erythro-3-Methylmalate + NAD+ (R00994, EC 1.1.1.85). Catalysed by 3-isopropylmalate dehydrogenase: CAL15_09750.

[Further reactions]
* Pyruvate => (S)-2-Acetolactate. (S)-2-Acetolactate + CO2 <=> 2 Pyruvate (R00226, EC 2.2.1.6). Catalysed by acetolactate synthase I/II/III large subunit: CAL15_00300, CAL15_03445, CAL15_12620, CAL15_13555, CAL15_13570, CAL15_17545, CAL15_18050, CAL15_21360; acetolactate synthase I/III small subunit: CAL15_17540.
* Itaconate <=> Itaconyl-CoA. ATP + Itaconate + CoA <=> ADP + Orthophosphate + Itaconyl-CoA (R02404, EC 6.2.1.5). Catalysed by succinyl-CoA synthetase alpha subunit: CAL15_09915; succinyl-CoA synthetase beta subunit: CAL15_09920.

The pathway described above: C5-Branched dibasic acid metabolism - Bordetella genomosp. 13
KEGG pathway bgm00660
Class: Metabolism > Carbohydrate metabolism
